Transport, Outer Membrane Porin in an organism or community that the file does not name
Subsystem of gapfilled (petemeng/metagenomics-best-practices), a genome-scale metabolic model of an organism or community that the file does not name. It holds 10 reactions.
The model file names no subsystems; reactions are grouped by the subsystem or pathway that their identifiers have in BiGG, VMH, KEGG or MetaCyc, so a group may be only a fragment of its pathway.

- CO2 [extracellular space] <=> CO2 [periplasm]. CO2 transport via diffusion (extracellular to periplasm), spontaneous (no gene). MetaNetX MNXR96810.
- Hydrogen peroxide [extracellular space] <=> Hydrogen peroxide [periplasm]. Hydrogen peroxide transport via diffusion (external), spontaneous (no gene). MetaNetX MNXR98640.
- H2O [extracellular space] <=> H2O [periplasm]. H2O transport via diffusion (extracellular to periplasm), spontaneous (no gene). Rhea 29667, 29668; MetaNetX MNXR98641.
- Methanol [extracellular space] <=> Methanol [periplasm]. Methanol transport via diffusion (extracellular to periplasm), spontaneous (no gene). Rhea 34871, 34872; MetaNetX MNXR101464.
- Ammonium [extracellular space] <=> Ammonium [periplasm]. Ammonia transport via diffusion (extracellular to periplasm), spontaneous (no gene). Rhea 28747, 28748; MetaNetX MNXR101950.
- O2 [extracellular space] <=> O2 [periplasm]. Oxygen transport via diffusion (extracellular to periplasm), spontaneous (no gene). MetaNetX MNXR102090.
Boundary reactions, extracellular space, both ways: Iron (Fe3+); L-alanine-L-glutamate; L-Prolinylglycine; Pyridoxal.